A KEGG organism pathway
Organism: Limnohabitans sp. YIMB22184 (Prokaryotes > Bacteria > Betaproteobacteria > Limnohabitans)
The steps and any description are KEGG's general ones. This genome's genes are matched to them by orthology.
Only part of this genome's gene assignments is listed here.

Reactions:
* 2-Phospho-D-glycerate <=> 3-Phospho-D-glycerate (R01518, EC 5.4.2.11). Catalysed by 2,3-bisphosphoglycerate-dependent phosphoglycerate mutase: gpmA (ACHEXL_02115).

Name of this pathway: Methane metabolism - Limnohabitans sp. YIMB22184
KEGG pathway liy00680
Class: Metabolism > Energy metabolism
